Model Exported from COBRA Toolbox (pwendering/COMMIT), a genome-scale metabolic model of an organism or community that the file does not name: subsystems with one or two reactions
The model file names no subsystems; reactions are grouped by the subsystem or pathway that their identifiers have in BiGG, VMH, KEGG or MetaCyc, so a group may be only a fragment of its pathway.

- H+ + Sulfite + S-sulfanylglutathione <-> Thiosulfate + Reduced glutathione in the cytosol. RXN-19040_c, encoded by Soil745|Soil745.peg.2011.
- Reduced glutathione + an electron-transfer quinone + hydrogen sulfide -> S-sulfanylglutathione + an electron-transfer quinol in the cytosol. RXN-19036_c, encoded by Soil745|Soil745.peg.4257.
Subsystem: sulfide oxidation IV (metazoa)

- cinnamate + a reduced electron-transfer flavoprotein -> H+ + Phenylpropanoate + an oxidized electron-transfer flavoprotein in the cytosol. RXN-19882_c, encoded by Soil745|Soil745.peg.1969 or Soil745|Soil745.peg.4087.
Subsystem: L-phenylalanine degradation VI (Stickland reaction)

- CoA + ATP + Butyrate -> Diphosphate + AMP + Butanoyl-CoA in the cytosol. Butanoate:CoA ligase (AMP-forming), encoded by Soil745|Soil745.peg.449 or Soil745|Soil745.peg.1940 or Soil745|Soil745.peg.3276.
Subsystem: Butanoate metabolism

- CoB-CoM heterodisulfide + 2 Formate + 4 Oxidized ferredoxin -> 2 CO2 + coenzyme M + coenzyme B + 4 Reduced ferredoxin in the cytosol. RXN-18529_c, encoded by Soil745|Soil745.peg.1731 or Soil745|Soil745.peg.4130.
Subsystem: coenzyme B/coenzyme M regeneration V (formate-dependent)

- H2O + L-Aspartate 4-semialdehyde + NAD+ -> 2 H+ + NADH + L-Aspartate in the cytosol. L-Aspartate-4-semialdehyde:NAD+ oxidoreductase, encoded by Soil745|Soil745.peg.3105 or Soil745|Soil745.peg.2081.
Subsystem: ectoine degradation